One subsystem of output_orthofinder_from_sf301 (PaulineGHG/aucomana), a genome-scale metabolic model of an organism or community that the file does not name: 3 reactions and 3 genes.

1. glycerol-3-phosphate acyltransferase
   an acyl-[acyl-carrier protein] + sn-glycerol 3-phosphate -> a 1-acyl-sn-glycerol 3-phosphate + a soluble [acyl-carrier protein]  (cytosol)
   Genes: EcHS_A4281

2. 1-acyl-sn-glycerol-3-phosphate acyltransferase
   an acyl-[acyl-carrier protein] + a 1-acyl-sn-glycerol 3-phosphate -> a 1,2-diacyl-sn-glycerol 3-phosphate + a soluble [acyl-carrier protein]  (cytosol)
   Genes: EcHS_A3196

3. CDP-diglyceride synthetase
   H+ + CTP + a 1,2-diacyl-sn-glycerol 3-phosphate -> a CDP-diacylglycerol + diphosphate  (cytosol)
   Genes: EcHS_A0177

Subsystem: CDP-diacylglycerol biosynthesis II